Xenobiotics metabolism in Escherichia coli O104 H4 str 04 8351
Subsystem of AGORA2 Escherichia coli O104 H4 str 04 8351, a genome-scale metabolic model of Escherichia coli O104 H4 str 04 8351, version 2.01. It holds 34 reactions and 42 genes.

- 2-Aryl-2-methylmalonate + H+ <-> 2-Arylpropionate + CO2 in the cytosol. 2-Aryl-2-methylmalonate carboxy-lyase, encoded by WP_001283505.1 or EUDG_RS16950.
- Aldophosphamide + H+ + NADH <-> Alcophosphamide + NAD+ in the cytosol. alcophosphamide:NAD+ oxidoreductase, encoded by WP_000737352.1 or WP_001386983.1 or WP_000645195.1 or EUDG_RS09180 or EUDG_RS22415 or EUDG_RS29270 or WP_000061766.1 or EUDG_RS23745 or EUDG_RS07040 or EUDG_RS10600 or EUDG_RS04860.
- H2O + NAD+ + o-Formylbenzoic acid <-> 2 H+ + NADH + Phthalate in the cytosol. 2-carboxybenzaldehyde dehydrogenase, encoded by WP_000799956.1 or EUDG_RS11525 or WP_001289162.1.
- Cyclohexylamine + H2O + O2 -> Cyclohexanone + Hydrogen peroxide + Ammonium in the cytosol. Cyclohexylamine:oxygen oxidoreductase (deaminating), encoded by WP_001094498.1 or EUDG_RS15970.
- (1-Hydroxycyclohexan-1-yl)acetyl-CoA <-> Acetyl-CoA + Cyclohexanone + H+ in the cytosol. (1-Hydroxycyclohexan-1-yl)acetyl-CoA cyclohexanone-lyase, encoded by WP_001013499.1 or EUDG_RS04730.
- cis-3-Chloro-2-propene-1-ol + NAD+ <-> cis-3-Chloroallyl aldehyde + H+ + NADH in the cytosol. cis-3-Chloro-2-propene-1-ol:NAD+ oxidoreductase, encoded by WP_000737352.1 or WP_000061766.1 or EUDG_RS22415 or WP_000645195.1 or EUDG_RS29270 or EUDG_RS09180 or WP_001386983.1 or EUDG_RS04860 or EUDG_RS23745 or EUDG_RS07040 or EUDG_RS10600.
- 3,4-Dichloroaniline + Malonyl-CoA <-> N-(3,4-Dichlorophenyl)-malonamate + CoA in the cytosol. Malonyl-CoA:3,4-dichloroaniline N-malonyltransferase, encoded by WP_000187905.1 or EUDG_RS22490.
- Dichloromethane + H2O <-> 2 Hydrochloric Acid + formaldehyde in the cytosol. Dichloromethane chloride-lyase (chloride-hydrolysing), encoded by EUDG_RS13315 or WP_000281680.1 or EUDG_RS09535.
- formaldehyde + Mycothiol + NAD+ <-> H+ + NADH + S-Formylmycothiol in the cytosol. formaldehyde:NAD+ oxidoreductase (mycothiol-formylating), encoded by EUDG_RS11525 or WP_001289162.1 or WP_000799956.1.
- 5,6-Dihydro-5-fluorouracil + H2O <-> alpha-Fluoro-beta-ureidopropionic acid + H+ in the cytosol. 5,6-dihydro-5-fluorouracil amidohydrolase, encoded by EUDG_RS07615.
- 5-Deoxy-5-fluorocytidine + H2O + H+ <-> 5-Deoxy-5-fluorouridine + Ammonium in the cytosol. 5-deoxy-5-fluorocytidine aminohydrolase, encoded by EUDG_RS03900.
- H2O + N-Formimino-L-aspartate <-> N-Formyl-L-aspartate + Ammonium in the cytosol. N-Formimino-L-aspartate iminohydrolase, encoded by EUDG_RS03965.
- 5-Fluorodeoxyuridine + ATP <-> 5-Fluorodeoxyuridine monophosphate + ADP in the cytosol. ATP:5-fluorodeoxyuridine 5-phosphotransferase, encoded by WP_001173673.1.
- 5-Fluorouridine + ATP <-> 5-Fluorouridine monophosphate + ADP in the cytosol. ATP:5-fluorouridine 5-phosphotransferase, encoded by WP_000808376.1 or EUDG_RS14955.
- 5-Fluorouracil + H+ + 5-Phospho-alpha-D-ribose 1-diphosphate <-> 5-Fluorouridine monophosphate + Diphosphate in the cytosol. 5-fluorouridine monophosphate:diphosphate phospho-alpha-D-ribosyl-transferase, encoded by EUDG_RS17730 or WP_000334218.1.
- ATP + Guanidinoethyl methyl phosphate <-> ADP + H+ + N-Phosphoguanidinoethyl methyl phosphate in the cytosol. ATP:guanidinoethyyl-methyl-phosphate phosphotransferase, encoded by EUDG_RS16340 or WP_000529576.1.
- 4-Hydroxybenzoylformate + H+ <-> 4-Hydroxybenzaldehyde (iJN746) + CO2 in the cytosol. 4-Hydroxybenzoylformate carboxy-lyase, encoded by EUDG_RS20560.
- Chloral Hydrate + H+ + NADH -> Trichloroethanol + H2O + NAD+ in the cytosol. Trichloroethanol:NAD+ Oxidoreductase (EC 1.1.1.1), encoded by WP_000737352.1 or WP_000061766.1 or WP_000645195.1 or EUDG_RS09180 or EUDG_RS22415 or EUDG_RS29270 or WP_001386983.1 or EUDG_RS04860 or EUDG_RS10600 or EUDG_RS07040 or EUDG_RS23745.
- 2-Hydroxy-4-hydroxymethyl-benzaldehyde + H2O + NAD+ <-> 4-Hydroxymethylsalicylate + 2 H+ + NADH in the cytosol. 4-Hydroxymethylsalicylaldehyde: NAD+ Oxidoreductase, encoded by WP_001289162.1 or EUDG_RS11525 or WP_000799956.1.
- 1-Hydroxy-2-naphthaldehyde + H2O + NAD+ <-> 1-Hydroxy-2-naphthoate + 2 H+ + NADH in the cytosol. 1-Hydroxy-2-naphthaldehyde: NAD+ Oxidoreductase, encoded by WP_001289162.1 or EUDG_RS11525 or WP_000799956.1.
- 6-Oxo-2-hydroxycyclohexane-1-carboxyl-CoA + H2O <-> 3-Hydroxypimelyl-CoA + H+ in the cytosol. 2-hydroxy-6-oxocyclohexane-1-carbonyl-CoA hydrolase (decyclizing), encoded by EUDG_RS18450 or EUDG_RS04715.
- 4-Hydroxy-5-phenyltetrahydro-1,3-oxazin-2-one + NAD+ <-> 5-Phenyl-1,3-oxazinane-2,4-dione + H+ + NADH in the cytosol. 4-hydroxy-5-phenyltetrahydro-1,3-oxazin-2-one:NAD+ oxidoreductase, encoded by EUDG_RS04860 or EUDG_RS23745 or EUDG_RS07040 or EUDG_RS10600 or WP_000737352.1 or WP_000061766.1 or WP_000645195.1 or EUDG_RS09180 or EUDG_RS29270 or EUDG_RS22415 or WP_001386983.1.
- 3-Isopropylbut-3-enoyl-CoA + H2O <-> 3-Isopropylbut-3-enoic acid + CoA + 2 H+ in the cytosol. 3-Isopropylbut-3-enoyl-CoA thioesterase, encoded by EUDG_RS18450 or EUDG_RS04715.
- 2-Oxocyclohexane-1-carbonyl-CoA + H2O <-> 2 H+ + Pimeloyl-CoA in the cytosol. 2-Ketocyclohexane-1-carboxyl-CoA Hydrolase, encoded by EUDG_RS18450 or EUDG_RS04715.
- ATP + Deoxy-5-methylcytidylate <-> 5-Methyldeoxycytidine diphosphate + ADP in the cytosol. ATP:5-methyldeoxycytidine-5-phosphate phosphotransferase, encoded by WP_000224573.1.
- H2O + 2-Hydroxy-3-methylbenzaldehyde + NAD+ <-> 3-Methylsalicylate + 2 H+ + NADH in the cytosol. 3-Methylsalicylaldehyde: NAD+ Oxidoreductase, encoded by WP_000799956.1 or EUDG_RS11525 or WP_001289162.1.
- 1-Naphthaldehyde + H2O + NAD+ <-> alpha-Naphthoic acid + 2 H+ + NADH in the cytosol. 1-Naphthaldehyde: NAD+ Oxidoreductase, encoded by WP_001289162.1 or EUDG_RS11525 or WP_000799956.1.
- 2-Naphthaldehyde + H2O + NAD+ <-> beta-Naphthoic acid + 2 H+ + NADH in the cytosol. 2-Naphthaldehyde: NAD+ Oxidoreductase, encoded by WP_001289162.1 or EUDG_RS11525 or WP_000799956.1.
- H2O + Penicillin <-> H+ + Penicilloic acid in the cytosol. Penicillin hydrolase, encoded by EUDG_RS07615.
- H2O + Penicillin G -> Benzylpenicilloic acid + H+ in the cytosol. Penicillin G Hydrolase, encoded by EUDG_RS07615.
- 2-Phenyl-1,3-propanediol monocarbamate + NAD+ <-> 3-Carbamoyl-2-phenylpropionaldehyde + H+ + NADH in the cytosol. 2-phenyl-1,3-propanediol monocarbamate:NAD+ oxidoreductase, encoded by WP_000061766.1 or WP_001386983.1 or WP_000645195.1 or EUDG_RS22415 or EUDG_RS09180 or EUDG_RS29270 or WP_000737352.1 or EUDG_RS10600 or EUDG_RS07040 or EUDG_RS23745 or EUDG_RS04860.
- NAD+ + trans-3-Chloro-2-propene-1-ol <-> H+ + NADH + trans-3-Chloroallyl aldehyde in the cytosol. trans-3-Chloro-2-propene-1-ol:NAD+ oxidoreductase, encoded by WP_000737352.1 or WP_000061766.1 or WP_000645195.1 or EUDG_RS29270 or EUDG_RS09180 or EUDG_RS22415 or WP_001386983.1 or EUDG_RS04860 or EUDG_RS07040 or EUDG_RS10600 or EUDG_RS23745.
- 6-Thioinosine 5-monophosphate + H2O + NAD+ <-> 6-Thioxanthine 5-monophosphate + H+ + NADH in the cytosol. 6-thioinosine 5-monophosphate:NAD+ oxidoreductase, encoded by WP_001299507.1.
- ATP + Viomycin <-> ADP + H+ + O-Phosphoviomycin in the cytosol. ATP:viomycin O-phosphotransferase, encoded by WP_000002907.1 or EUDG_RS08325.